BPE_RA6 (Devlin-Moyer/macaw): Fatty acid elongation
Organism: an organism or community that the file does not name
18 reactions and 28 genes.

reaction | equation | compartment | EC | gene rule | PMID
butanoyl-CoA:acetyl-CoA C-butanoyltransferase | Acetyl-CoA + Butanoyl-CoA ⇌ CoA + 3-Oxohexanoyl-CoA | system | 2.3.1.9, 2.3.1.16 | BP0447 or BP0422 or BP2059 or BP0668 or BP2099 or BP1784 or BP2557 | -
(S)-hydroxyhexanoyl-CoA:NAD+ oxidoreductase | NAD+ + (S)-Hydroxyhexanoyl-CoA ⇌ NADH + H+ + 3-Oxohexanoyl-CoA | system | 1.1.1.35, 1.1.1.211 | BP0669 | -
Octanoyl-CoA:acetyl-CoA C-acyltransferase | Acetyl-CoA + Octanoyl-CoA ⇌ CoA + 3-Oxodecanoyl-CoA | system | 2.3.1.16 | BP2059 or BP0668 or BP2099 or BP1784 or BP2557 | -
(S)-hydroxydecanoyl-CoA:NAD+ oxidoreductase | NAD+ + (S)-Hydroxydecanoyl-CoA ⇌ NADH + H+ + 3-Oxodecanoyl-CoA | system | 1.1.1.35, 1.1.1.211 | BP0669 | -
Lauroyl-CoA:acetyl-CoA C-acyltransferase | Acetyl-CoA + Lauroyl-CoA ⇌ CoA + 3-Oxotetradecanoyl-CoA | system | 2.3.1.16 | BP2059 or BP0668 or BP2099 or BP1784 or BP2557 | -
(S)-3-Hydroxytetradecanoyl-CoA:NAD+ oxidoreductase | NAD+ + (S)-3-Hydroxytetradecanoyl-CoA ⇌ NADH + 3-Oxotetradecanoyl-CoA | system | 1.1.1.35, 1.1.1.211 | BP0669 | -
myristoyl-CoA:acetylCoA C-myristoyltransferase | Acetyl-CoA + Tetradecanoyl-CoA ⇌ CoA + 3-Oxopalmitoyl-CoA | system | 2.3.1.16, 2.3.1.155 | BP2059 or BP0668 or BP2099 or BP1784 or BP2557 | -
(S)-3-Hydroxyhexadecanoyl-CoA:NAD+ oxidoreductase | NAD+ + (S)-3-Hydroxyhexadecanoyl-CoA ⇌ NADH + H+ + 3-Oxopalmitoyl-CoA | system | 1.1.1.35, 1.1.1.211 | BP0669 | -
(S)-3-Hydroxydodecanoyl-CoA hydro-lyase | (S)-3-Hydroxydodecanoyl-CoA ⇌ H2O + 2-trans-Dodecenoyl-CoA | system | 4.2.1.17, 4.2.1.74 | BP0627 or BP3277 or BP0145 or BP3706 or BP2093 or BP0662 or BP0635 or BP0309 or BP0029 or BP1782 or BP3844 or BP0417 or BP2550 or BP3848 or BP3305 or BP1446 or BP3304 or BP2063 or BP0534 or BP3317 | -
(S)-3-Hydroxyhexadecanoyl-CoA hydro-lyase | (S)-3-Hydroxyhexadecanoyl-CoA ⇌ H2O + trans-Hexadec-2-enoyl-CoA | system | 4.2.1.17, 4.2.1.74 | BP0627 or BP3277 or BP0145 or BP3706 or BP2093 or BP0662 or BP0635 or BP0309 or BP0029 or BP1782 or BP3844 or BP0417 or BP2550 or BP3848 or BP3305 or BP1446 or BP3304 or BP2063 or BP0534 or BP3317 | -
(S)-3-Hydroxytetradecanoyl-CoA hydro-lyase | (S)-3-Hydroxytetradecanoyl-CoA ⇌ H2O + trans-Tetradec-2-enoyl-CoA | system | 4.2.1.17, 4.2.1.74 | BP0627 or BP3277 or BP0145 or BP3706 or BP2093 or BP0662 or BP0635 or BP0309 or BP0029 or BP1782 or BP3844 or BP0417 or BP2550 or BP3848 or BP3305 or BP1446 or BP3304 or BP2063 or BP0534 or BP3317 | -
(S)-3-hydroxydodecanoyl-CoA:NAD+ oxidoreductase | NAD+ + (S)-3-Hydroxydodecanoyl-CoA ⇌ NADH + H+ + 3-Oxododecanoyl-CoA | system | 1.1.1.35, 1.1.1.211 | BP0669 | -
Decanoyl-CoA:acetyl-CoA C-acyltransferase | Acetyl-CoA + Decanoyl-CoA ⇌ CoA + 3-Oxododecanoyl-CoA | system | 2.3.1.16 | BP2059 or BP0668 or BP2099 or BP1784 or BP2557 | -
(S)-Hydroxydecanoyl-CoA hydro-lyase | (S)-Hydroxydecanoyl-CoA ⇌ H2O + trans-Dec-2-enoyl-CoA | system | 4.2.1.17, 4.2.1.74 | BP0627 or BP3277 or BP0145 or BP3706 or BP2093 or BP0662 or BP0635 or BP0309 or BP0029 or BP1782 or BP3844 or BP0417 or BP2550 or BP3848 or BP3305 or BP1446 or BP3304 or BP2063 or BP0534 or BP3317 | -
(S)-hydroxyoctanoyl-CoA:NAD+ oxidoreductase | NAD+ + (S)-3-Hydroxyoctanoyl-CoA ⇌ NADH + H+ + 3-Oxooctanoyl-CoA | system | 1.1.1.35, 1.1.1.211 | BP0669 | -
Hexanoyl-CoA:acetyl-CoA C-acyltransferase | Acetyl-CoA + Hexanoyl-CoA ⇌ CoA + 3-Oxooctanoyl-CoA | system | 2.3.1.16 | BP2059 or BP0668 or BP2099 or BP1784 or BP2557 | -
(S)-Hydroxyoctanoyl-CoA hydro-lyase | (S)-3-Hydroxyoctanoyl-CoA ⇌ H2O + trans-Oct-2-enoyl-CoA | system | 4.2.1.17, 4.2.1.74 | BP0627 or BP3277 or BP0145 or BP3706 or BP2093 or BP0662 or BP0635 or BP0309 or BP0029 or BP1782 or BP3844 or BP0417 or BP2550 or BP3848 or BP3305 or BP1446 or BP3304 or BP2063 or BP0534 or BP3317 | -
(S)-Hydroxyhexanoyl-CoA hydro-lyase | (S)-Hydroxyhexanoyl-CoA ⇌ H2O + trans-Hex-2-enoyl-CoA | system | 4.2.1.17, 4.2.1.74 | BP0627 or BP3277 or BP0145 or BP3706 or BP2093 or BP0662 or BP0635 or BP0309 or BP0029 or BP1782 or BP3844 or BP0417 or BP2550 or BP3848 or BP3305 or BP1446 or BP3304 or BP2063 or BP0534 or BP3317 | -